One subsystem of Path2Models BMID000000142772, a genome-scale metabolic model of Pseudomonas stutzeri RCH2: 7 reactions and 12 genes.
The model assigns no subsystems; reactions are grouped by the KEGG pathway of their KEGG reaction, so a group may be only a fragment of its pathway. Arrows are two-way because the pipeline did not curate directions.

1. ATP:D-glucose 6-phosphotransferase, EC 2.7.1.1, 2.7.1.2
   H(+) + beta-D-glucose 6-phosphate(2-) + ADP <-> ATP + D-glucopyranose  (intracellular)
   Genes: Psest_0850 or Psest_1893

2. 1D-myo-Inositol 3-phosphate phosphohydrolase, EC 3.1.3.25
   H2O + 1D-myo-inositol 3-phosphate(2-) <-> myo-inositol + phosphate  (intracellular)
   Genes: Psest_1247 or Psest_2784

3. dTDP-6-deoxy-L-talose:NADP+ 4-oxidoreductase, EC 1.1.1.133, 1.1.1.134
   H(+) + dTDP-4-dehydro-6-deoxy-L-mannose(2-) + NADPH <-> NADP(+) + dTDP-6-deoxy-beta-L-mannose  (intracellular)
   Genes: Psest_1006 or Psest_3573 or Psest_4265

4. dTDP-4-dehydro-6-deoxy-D-glucose 3,5-epimerase, EC 5.1.3.13
   dTDP-4-dehydro-6-deoxy-L-mannose(2-) <-> dTDP-4-dehydro-6-deoxy-alpha-D-glucose  (intracellular)
   Genes: Psest_4264

5. dTDPglucose 4,6-hydro-lyase, EC 4.2.1.46
   H2O + dTDP-4-dehydro-6-deoxy-alpha-D-glucose <-> dTDP-alpha-D-glucose  (intracellular)
   Genes: Psest_4262

6. dTTP:alpha-D-glucose-1-phosphate thymidylyltransferase, EC 2.7.7.24, 2.7.7.33
   H(+) + diphosphate(3-) + dTDP-alpha-D-glucose <-> H(+) + dTTP(3-) + alpha-D-glucose 1-phosphate(2-)  (intracellular)
   Genes: Psest_4263

7. alpha-D-Glucose 1-phosphate 1,6-phosphomutase, EC 5.4.2.2, 5.4.2.5
   beta-D-glucose 6-phosphate(2-) <-> alpha-D-glucose 1-phosphate(2-)  (intracellular)
   Genes: Psest_0039 or Psest_3806

Subsystem: Streptomycin biosynthesis